D-Glutamine and D-glutamate metabolism in Rickettsia prowazekii str. Chernikova
Subsystem of Path2Models BMID000000141528, a genome-scale metabolic model of Rickettsia prowazekii str. Chernikova. It holds 5 reactions and 5 genes.
The model assigns no subsystems; reactions are grouped by the KEGG pathway of their KEGG reaction, so a group may be only a fragment of its pathway. Arrows are two-way because the pipeline did not curate directions.

reaction | equation | compartment | EC | gene rule | PMID
UDP-N-acetylmuramoyl-L-alanine:D-glutamate ligase(ADP-forming) | H(+) + ADP + phosphate + UDP-N-acetylmuramoyl-L-alanyl-D-glutamate(4-) <-> UDP-N-acetylmuramoyl-L-alaninate(3-) + ATP + D-glutamate | intracellular | 6.3.2.9 | murD | -
UDP-N-acetylmuramate:L-alanine ligase (ADP-forming) | H(+) + UDP-N-acetylmuramoyl-L-alaninate(3-) + ADP + phosphate <-> ATP + L-alanine zwitterion + UDP-N-acetyl-alpha-D-muramate | intracellular | 6.3.2.8 | murC | -
L-Glutamine amidohydrolase | H2O + L-glutamine zwitterion <-> NH4(+) + L-glutamate | intracellular | 1.4.1.13, 1.4.7.1, 3.5.1.2, 3.5.1.38, 4.3.3.6, 6.3.5.4, 6.3.5.5 | M9W_RS02505 | -
L-glutamate:NAD+ oxidoreductase (deaminating) | H2O + NAD(+) + L-glutamate <-> H(+) + NADH(2-) + NH4(+) + 2-oxoglutarate | intracellular | 1.4.1.2, 1.4.1.3, 1.4.1.4 | M9W_RS03855 or M9W_RS00450 | -
L-Glutamate:NADP+ oxidoreductase (deaminating) | H2O + NADP(+) + L-glutamate <-> H(+) + NH4(+) + 2-oxoglutarate + NADPH | intracellular | 1.4.1.13, 1.4.1.2, 1.4.1.3, 1.4.1.4 | M9W_RS00450 or M9W_RS03855 | -

Genes: M9W_RS03855, M9W_RS00450, murC, murD, M9W_RS02505